# Metabolic pathways - Achromobacter xylosoxidans NH44784-1996 (part 4 of 9)
KEGG pathway axo01100
Organism: Achromobacter xylosoxidans NH44784-1996 (Prokaryotes > Bacteria > Betaproteobacteria > Achromobacter)
Genes are placed on KEGG's reference pathway by orthology. The organism may not use every step.

Thiamine salvage pathway, HMP/HET => TMP (module M00899, complete in this genome):
Step 4: 4-Amino-5-hydroxymethyl-2-methylpyrimidine diphosphate + 4-Methyl-5-(2-phosphooxyethyl)thiazole <=> Thiamin monophosphate. 4-Amino-5-hydroxymethyl-2-methylpyrimidine diphosphate + 4-Methyl-5-(2-phosphooxyethyl)thiazole <=> Diphosphate + Thiamin monophosphate (R03223, EC 2.5.1.3). Catalysed by thiamine-phosphate pyrophosphorylase: NH44784_015781.

UDP-GalNAcA biosynthesis, UDP-GlcNAc => UDP-GalNAcA (module M01036, complete in this genome):
Step 1: UDP-N-acetyl-alpha-D-glucosamine <=> UDP-N-acetyl-2-amino-2-deoxy-D-glucuronate. UDP-N-acetyl-alpha-D-glucosamine + 2 NAD+ + H2O <=> UDP-N-acetyl-2-amino-2-deoxy-D-glucuronate + 2 NADH + 2 H+ (R00421, EC 1.1.1.136). Catalysed by UDP-N-acetyl-D-glucosamine/UDP-N-acetyl-D-galactosamine dehydrogenase: NH44784_029471, NH44784_045621.
Step 2: UDP-N-acetyl-2-amino-2-deoxy-D-glucuronate <=> UDP-N-acetyl-D-galactosaminuronic acid (R08706, EC 5.1.3.45). Catalysed by UDP-N-acetylglucosamine/UDP-N-acetyl-alpha-D-glucosaminouronate 4-epimerase: NH44784_029481.
Step 3: From the substrate of step 1: UDP-N-acetyl-alpha-D-glucosamine <=> UDP-N-acetyl-D-galactosamine (R00418, EC 5.1.3.7). Catalysed by UDP-N-acetylglucosamine/UDP-N-acetyl-alpha-D-glucosaminouronate 4-epimerase: NH44784_029481.
Step 4: UDP-N-acetyl-D-galactosamine <=> UDP-N-acetyl-D-galactosaminuronic acid. UDP-N-acetyl-D-galactosamine + 2 NAD+ + H2O <=> UDP-N-acetyl-D-galactosaminuronic acid + 2 NADH + 2 H+ (R06894, EC 1.1.1.-). Catalysed by UDP-N-acetyl-D-glucosamine/UDP-N-acetyl-D-galactosamine dehydrogenase: NH44784_029471, NH44784_045621.

UDP-MurNAc biosynthesis, anhMurNAc => UDP-MurNAc (module M00996, complete in this genome):
Step 1: 1,6-Anhydro-N-acetyl-beta-muramate <=> N-Acetylmuramic acid 6-phosphate. ATP + 1,6-Anhydro-N-acetyl-beta-muramate + H2O <=> ADP + N-Acetylmuramic acid 6-phosphate (R12755, EC 2.7.1.170). Catalysed by anhydro-N-acetylmuramic acid kinase: NH44784_015061.
Step 2: N-Acetylmuramic acid 6-phosphate <=> N-Acetylmuramate. N-Acetylmuramic acid 6-phosphate + H2O <=> N-Acetylmuramate + Orthophosphate (R11785, EC 3.1.3.105). Catalysed by N-acetyl-D-muramate 6-phosphate phosphatase: NH44784_003771.
Step 3: N-Acetylmuramate <=> N-Acetylmuramic acid alpha-1-phosphate. N-Acetylmuramate + ATP <=> N-Acetylmuramic acid alpha-1-phosphate + ADP (R11024, EC 2.7.1.221). Catalysed by N-acetylmuramate 1-kinase: NH44784_012781.
Step 4: N-Acetylmuramic acid alpha-1-phosphate <=> UDP-N-acetylmuramate. N-Acetylmuramic acid alpha-1-phosphate + UTP <=> UDP-N-acetylmuramate + Diphosphate (R11025, EC 2.7.7.99). Catalysed by N-acetyl-alpha-D-muramate 1-phosphate uridylyltransferase: NH44784_012791.

Serine biosynthesis, glycerate-3P => serine (module M00020, complete in this genome):
Step 1: 3-Phospho-D-glycerate <=> 3-Phosphonooxypyruvate. 3-Phospho-D-glycerate + NAD+ <=> 3-Phosphonooxypyruvate + NADH + H+ (R01513, EC 1.1.1.95). Catalysed by D-3-phosphoglycerate dehydrogenase / 2-oxoglutarate reductase: NH44784_016961, NH44784_031541, NH44784_040331, NH44784_057271.
Step 2: 3-Phosphonooxypyruvate <=> O-Phospho-L-serine. O-Phospho-L-serine + 2-Oxoglutarate <=> 3-Phosphonooxypyruvate + L-Glutamate (R04173, EC 2.6.1.52). Catalysed by phosphoserine aminotransferase: NH44784_003731.
Step 3: O-Phospho-L-serine <=> L-Serine. O-Phospho-L-serine + H2O <=> L-Serine + Orthophosphate (R00582, EC 3.1.3.3). Catalysed by phosphoserine phosphatase: NH44784_005951, NH44784_044941.

Phenylalanine biosynthesis, chorismate => phenylpyruvate => phenylalanine (module M00024, complete in this genome):
Step 1: Chorismate <=> Prephenate (R01715, EC 5.4.99.5). Catalysed by chorismate mutase / prephenate dehydratase: NH44784_003721, NH44784_053211.
Step 2: Prephenate <=> Phenylpyruvate. Prephenate <=> Phenylpyruvate + H2O + CO2 (R01373, EC 4.2.1.51). Catalysed by chorismate mutase / prephenate dehydratase: NH44784_003721, NH44784_053211.
Step 3: Phenylpyruvate <=> L-Phenylalanine. L-Phenylalanine + 2-Oxoglutarate <=> Phenylpyruvate + L-Glutamate (R00694, EC 2.6.1.1, 2.6.1.57, 2.6.1.9). Catalysed by aspartate aminotransferase: NH44784_015681, NH44784_031161, NH44784_048761, NH44784_050391; histidinol-phosphate aminotransferase: NH44784_003711, NH44784_020071, NH44784_037571; aromatic-amino-acid transaminase: NH44784_054831.

Proline biosynthesis, glutamate => proline (module M00015, complete in this genome):
Step 1: L-Glutamate <=> L-Glutamyl 5-phosphate. ATP + L-Glutamate <=> ADP + L-Glutamyl 5-phosphate (R00239, EC 2.7.2.11). Catalysed by glutamate 5-kinase: NH44784_025931.
Step 2: L-Glutamyl 5-phosphate <=> L-Glutamate 5-semialdehyde. L-Glutamate 5-semialdehyde + Orthophosphate + NADP+ <=> L-Glutamyl 5-phosphate + NADPH + H+ (R03313, EC 1.2.1.41). Catalysed by glutamate-5-semialdehyde dehydrogenase: NH44784_064311.
Step 3: L-Glutamate 5-semialdehyde <=> (S)-1-Pyrroline-5-carboxylate. L-Glutamate 5-semialdehyde <=> (S)-1-Pyrroline-5-carboxylate + H2O (R03314). Non-enzymatic.
Step 4: (S)-1-Pyrroline-5-carboxylate <=> L-Proline. L-Proline + NADP+ <=> (S)-1-Pyrroline-5-carboxylate + NADPH + H+ (R01251, EC 1.5.1.2). Catalysed by pyrroline-5-carboxylate reductase: NH44784_027301, NH44784_045821.

Phosphatidylethanolamine (PE) biosynthesis, PA => PS => PE (module M00093, complete in this genome):
Step 1: Phosphatidate <=> CDP-diacylglycerol. CTP + Phosphatidate <=> Diphosphate + CDP-diacylglycerol (R01799, EC 2.7.7.41). Catalysed by phosphatidate cytidylyltransferase: NH44784_043271.
Step 2: CDP-diacylglycerol <=> Phosphatidylserine. CDP-diacylglycerol + L-Serine <=> CMP + Phosphatidylserine (R01800, EC 2.7.8.8). Catalysed by CDP-diacylglycerol---serine O-phosphatidyltransferase: NH44784_007491.
Step 3: Phosphatidylserine <=> Phosphatidylethanolamine. Phosphatidylserine <=> Phosphatidylethanolamine + CO2 (R02055, EC 4.1.1.65). Catalysed by phosphatidylserine decarboxylase: NH44784_046091.

Arginine biosynthesis, ornithine => arginine (module M00844, complete in this genome):
Step 1: Carbamoyl phosphate + L-Ornithine <=> L-Citrulline. Carbamoyl phosphate + L-Ornithine <=> Orthophosphate + L-Citrulline (R01398, EC 2.1.3.3). Catalysed by ornithine carbamoyltransferase: NH44784_001101.
Step 2: L-Citrulline + L-Aspartate <=> N-(L-Arginino)succinate. ATP + L-Citrulline + L-Aspartate <=> AMP + Diphosphate + N-(L-Arginino)succinate (R01954, EC 6.3.4.5). Catalysed by argininosuccinate synthase: NH44784_001171.
Step 3: N-(L-Arginino)succinate <=> L-Arginine + Fumarate. N-(L-Arginino)succinate <=> Fumarate + L-Arginine (R01086, EC 4.3.2.1). Catalysed by argininosuccinate lyase: NH44784_028541, NH44784_041851, NH44784_052431.

Alcaligin biosynthesis, putrescine => alcaligin (module M01056, complete in this genome):
Step 1: Putrescine <=> N-Hydroxyputrescine. Reaction R13286. No gene is listed for this step.
Step 2: N-Hydroxyputrescine <=> N1-Hydroxy-N1-succinylputrescine. N-Hydroxyputrescine + Succinyl-CoA <=> N1-Hydroxy-N1-succinylputrescine + CoA (R13588). Catalysed by hydroxyputrescine acyltransferase: NH44784_048361.
Step 3: N1-Hydroxy-N1-succinylputrescine <=> 4-[[(3S)-4-Amino-3-hydroxybutyl]-hydroxyamino]-4-oxobutanoic acid. N1-Hydroxy-N1-succinylputrescine + Oxygen + NADH <=> 4-[[(3S)-4-Amino-3-hydroxybutyl]-hydroxyamino]-4-oxobutanoic acid + H2O + NAD+ (R13589, EC 1.14.13.-). Catalysed by hydroxy-succinyl-putrescine oxygenase: NH44784_048391. Alternatively: N1-Hydroxy-N1-succinylputrescine + Oxygen + NADPH <=> 4-[[(3S)-4-Amino-3-hydroxybutyl]-hydroxyamino]-4-oxobutanoic acid + H2O + NADP+ (R13590, EC 1.14.13.-). Catalysed by hydroxy-succinyl-putrescine oxygenase: NH44784_048391.
Step 4: 4-[[(3S)-4-Amino-3-hydroxybutyl]-hydroxyamino]-4-oxobutanoic acid <=> Pre-alcaligin. 2 4-[[(3S)-4-Amino-3-hydroxybutyl]-hydroxyamino]-4-oxobutanoic acid + ATP <=> Pre-alcaligin + Diphosphate + AMP (R13591). Catalysed by alcaligin synthetase: NH44784_048371.
Step 5: Pre-alcaligin <=> Alcaligin. Pre-alcaligin + ATP <=> Alcaligin + Diphosphate + AMP (R13592, EC 6.3.2.-). Catalysed by alcaligin synthetase: NH44784_048371.

GDP-Man biosynthesis, Fru-6P => GDP-Man (module M01000, complete in this genome):
Step 1: D-Fructose 6-phosphate <=> D-Mannose 6-phosphate. D-Mannose 6-phosphate <=> D-Fructose 6-phosphate (R00772, EC 5.3.1.8). Catalysed by mannose-1-phosphate guanylyltransferase / mannose-6-phosphate isomerase: NH44784_060931.
Step 2: D-Mannose 6-phosphate <=> D-Mannose 1-phosphate (R01818, EC 5.4.2.8). Catalysed by phosphomannomutase / phosphoglucomutase: NH44784_029571, NH44784_060881.
Step 3: D-Mannose 1-phosphate <=> GDP-mannose. GTP + D-Mannose 1-phosphate <=> Diphosphate + GDP-mannose (R00885, EC 2.7.7.13). Catalysed by mannose-1-phosphate guanylyltransferase / mannose-6-phosphate isomerase: NH44784_060931.

Cysteine biosynthesis, serine => cysteine (module M00021, complete in this genome):
Step 1: L-Serine <=> O-Acetyl-L-serine. L-Serine + Acetyl-CoA <=> O-Acetyl-L-serine + CoA (R00586, EC 2.3.1.30). Catalysed by serine O-acetyltransferase: NH44784_060851.
Step 2: O-Acetyl-L-serine + Hydrogen sulfide <=> L-Cysteine. O-Acetyl-L-serine + Hydrogen sulfide <=> L-Cysteine + Acetate (R00897, EC 2.5.1.47). Catalysed by cysteine synthase: NH44784_022121.

Glutathione biosynthesis, glutamate => glutathione (module M00118, complete in this genome):
Step 1: L-Glutamate <=> gamma-L-Glutamyl-L-cysteine. ATP + L-Glutamate + L-Cysteine <=> ADP + Orthophosphate + gamma-L-Glutamyl-L-cysteine (R00894, EC 6.3.2.2). Catalysed by glutamate---cysteine ligase: NH44784_017221; glutamate---cysteine ligase / carboxylate-amine ligase: NH44784_025731.
Step 2: gamma-L-Glutamyl-L-cysteine <=> Glutathione. ATP + gamma-L-Glutamyl-L-cysteine + Glycine <=> ADP + Orthophosphate + Glutathione (R00497, EC 6.3.2.3). Catalysed by glutathione synthase: NH44784_038921.

Phosphate acetyltransferase-acetate kinase pathway, acetyl-CoA => acetate (module M00579, complete in this genome):
Step 1: Acetyl-CoA <=> Acetyl phosphate. Acetyl-CoA + Orthophosphate <=> CoA + Acetyl phosphate (R00230, EC 2.3.1.8). Catalysed by phosphate acetyltransferase: NH44784_034461, NH44784_049991.
Step 2: Acetyl phosphate <=> Acetate. ATP + Acetate <=> ADP + Acetyl phosphate (R00315, EC 2.7.2.1). Catalysed by acetate kinase: NH44784_034451.

Proline degradation, proline => glutamate (module M00970, complete in this genome):
Step 1: L-Proline <=> (S)-1-Pyrroline-5-carboxylate. L-Proline + Quinone <=> (S)-1-Pyrroline-5-carboxylate + Hydroquinone (R01253, EC 1.5.5.2). Catalysed by proline dehydrogenase: NH44784_039791; RHH-type transcriptional regulator, proline utilization regulon repressor / proline dehydrogenase / delta 1-pyrroline-5-carboxylate dehydrogenase: NH44784_056251.
Step 2: (S)-1-Pyrroline-5-carboxylate <=> L-Glutamate 5-semialdehyde. L-Glutamate 5-semialdehyde <=> (S)-1-Pyrroline-5-carboxylate + H2O (R03314). Non-enzymatic.
Step 3: L-Glutamate 5-semialdehyde <=> L-Glutamate. L-Glutamate 5-semialdehyde + NADP+ + H2O <=> L-Glutamate + NADPH + H+ (R13148, EC 1.2.1.88). Catalysed by RHH-type transcriptional regulator, proline utilization regulon repressor / proline dehydrogenase / delta 1-pyrroline-5-carboxylate dehydrogenase: NH44784_056251.

GDP-L-Fuc biosynthesis, GDP-Man => GDP-L-Fuc (module M01016, complete in this genome):
Step 1: GDP-mannose <=> GDP-4-dehydro-6-deoxy-D-mannose. GDP-mannose <=> GDP-4-dehydro-6-deoxy-D-mannose + H2O (R00888, EC 4.2.1.47). Catalysed by GDPmannose 4,6-dehydratase: NH44784_060951.
Step 2: GDP-4-dehydro-6-deoxy-D-mannose <=> GDP-L-fucose. GDP-L-fucose + NADP+ <=> GDP-4-dehydro-6-deoxy-D-mannose + NADPH + H+ (R05692, EC 1.1.1.271). Catalysed by GDP-L-fucose synthase: NH44784_060961.

Tetrahydrofolate biosynthesis, GTP => THF (module M00126, partly present):
Step 1: GTP <=> Formamidopyrimidine nucleoside triphosphate. Reaction R00428 (NH44784_049761, NH44784_002641), as in step 1 of module M00988.
Step 2: Formamidopyrimidine nucleoside triphosphate <=> 2,5-Diaminopyrimidine nucleoside triphosphate. Reaction R05046 (NH44784_049761, NH44784_002641), as in step 2 of module M00988.
Step 3: 2,5-Diaminopyrimidine nucleoside triphosphate <=> 2,5-Diamino-6-(5'-triphosphoryl-3',4'-trihydroxy-2'-oxopentyl)-amino-4-oxopyrimidine. Reaction R05048 (NH44784_049761, NH44784_002641), as in step 3 of module M00988.
Step 4: 2,5-Diamino-6-(5'-triphosphoryl-3',4'-trihydroxy-2'-oxopentyl)-amino-4-oxopyrimidine <=> 7,8-Dihydroneopterin 3'-triphosphate. Reaction R04639 (NH44784_049761, NH44784_002641), as in step 4 of module M00988.
Step 5: 7,8-Dihydroneopterin 3'-triphosphate <=> Dihydroneopterin phosphate. Reaction R04638. No gene is listed for this step.
Step 6: Dihydroneopterin phosphate <=> 7,8-Dihydroneopterin. Reaction R04621. No gene is listed for this step.
Step 7: 7,8-Dihydroneopterin <=> 6-(Hydroxymethyl)-7,8-dihydropterin. 7,8-Dihydroneopterin <=> Glycolaldehyde + 6-(Hydroxymethyl)-7,8-dihydropterin (R03504, EC 4.1.2.25). Catalysed by 7,8-dihydroneopterin aldolase/epimerase/oxygenase: NH44784_018161.
Step 8: 6-(Hydroxymethyl)-7,8-dihydropterin <=> 6-Hydroxymethyl-7,8-dihydropterin diphosphate. ATP + 6-(Hydroxymethyl)-7,8-dihydropterin <=> AMP + 6-Hydroxymethyl-7,8-dihydropterin diphosphate (R03503, EC 2.7.6.3). Catalysed by 2-amino-4-hydroxy-6-hydroxymethyldihydropteridine diphosphokinase: NH44784_012381.
Step 9: From the product of step 7: 6-(Hydroxymethyl)-7,8-dihydropterin <=> Dihydropteroate. 6-(Hydroxymethyl)-7,8-dihydropterin + 4-Aminobenzoate <=> Dihydropteroate + H2O (R03066, EC 2.5.1.15). Catalysed by dihydropteroate synthase: NH44784_035731.
Step 10: From the product of step 8: 6-Hydroxymethyl-7,8-dihydropterin diphosphate <=> Dihydropteroate. 6-Hydroxymethyl-7,8-dihydropterin diphosphate + 4-Aminobenzoate <=> Diphosphate + Dihydropteroate (R03067, EC 2.5.1.15). Catalysed by dihydropteroate synthase: NH44784_035731.
Step 11: Dihydropteroate <=> Dihydrofolate. ATP + Dihydropteroate + L-Glutamate <=> ADP + Orthophosphate + Dihydrofolate (R02237, EC 6.3.2.12, 6.3.2.17). Catalysed by dihydrofolate synthase / folylpolyglutamate synthase: NH44784_043131.
Step 12: Dihydrofolate <=> Tetrahydrofolate. Tetrahydrofolate + NAD+ <=> Dihydrofolate + NADH + H+ (R00936, EC 1.5.1.3). Catalysed by dihydrofolate reductase: NH44784_029401. Alternatively: Tetrahydrofolate + NADP+ <=> Dihydrofolate + NADPH + H+ (R00939, EC 1.5.1.3). Catalysed by dihydrofolate reductase: NH44784_029401.

Methionine biosynthesis, aspartate => homoserine => methionine (module M00017, partly present):
Step 1: L-Aspartate <=> 4-Phospho-L-aspartate. Reaction R00480 (NH44784_061661), as in step 1 of module M00016.
Step 2: 4-Phospho-L-aspartate <=> L-Aspartate 4-semialdehyde. Reaction R02291 (NH44784_038501), as in step 2 of module M00016.
Step 3: L-Aspartate 4-semialdehyde <=> L-Homoserine. Reaction R01773 (NH44784_001981), as in step 3 of module M00018. Alternatively: Reaction R01775 (NH44784_001981), as in step 3 of module M00018.
Step 4: L-Homoserine <=> O-Succinyl-L-homoserine. Succinyl-CoA + L-Homoserine <=> CoA + O-Succinyl-L-homoserine (R01777, EC 2.3.1.46). Catalysed by homoserine O-acetyltransferase/O-succinyltransferase: NH44784_017081.
Step 5: O-Succinyl-L-homoserine <=> L-Cystathionine. Reaction R03260. No gene is listed for this step.
Step 6: From the product of step 3: L-Homoserine <=> O-Phospho-L-homoserine. Reaction R01771 (NH44784_038261), as in step 4 of module M00018.
Step 7: O-Phospho-L-homoserine <=> L-Cystathionine. Reaction R13363. No gene is listed for this step.
Step 8: L-Cystathionine <=> L-Homocysteine. L-Cystathionine + H2O <=> L-Homocysteine + Ammonia + Pyruvate (R01286, EC 4.4.1.13). Catalysed by cysteine-S-conjugate beta-lyase: NH44784_020731, NH44784_022401, NH44784_047921, NH44784_048711.
Step 9: L-Homocysteine <=> L-Methionine. 5-Methyltetrahydrofolate + L-Homocysteine <=> Tetrahydrofolate + L-Methionine (R00946, EC 2.1.1.13). Catalysed by 5-methyltetrahydrofolate--homocysteine methyltransferase: NH44784_016741. Alternatively: 5-Methyltetrahydropteroyltri-L-glutamate + L-Homocysteine <=> Tetrahydropteroyltri-L-glutamate + L-Methionine (R04405, EC 2.1.1.14). Catalysed by 5-methyltetrahydropteroyltriglutamate--homocysteine methyltransferase: NH44784_002261, NH44784_052721.

Reductive citrate cycle (Arnon-Buchanan cycle) (module M00173, partly present):
Step 1: Acetyl-CoA <=> Pyruvate. Reaction R01196 or R10866. No gene is listed for this step.
Step 2: Pyruvate <=> Phosphoenolpyruvate. ATP + Pyruvate + H2O <=> AMP + Phosphoenolpyruvate + Orthophosphate (R00199, EC 2.7.9.2). Catalysed by pyruvate, water dikinase: NH44784_043401.
Step 3: Phosphoenolpyruvate <=> Oxaloacetate. Orthophosphate + Oxaloacetate <=> H2O + Phosphoenolpyruvate + CO2 (R00345, EC 4.1.1.31). Catalysed by phosphoenolpyruvate carboxylase: NH44784_026901.
Step 4: Oxaloacetate <=> (S)-Malate. Reaction R00342 (NH44784_004521), as in step 10 of module M00009.
Step 5: (S)-Malate <=> Fumarate. Reaction R01082 (NH44784_012591, NH44784_028431, NH44784_012261), as in step 9 of module M00009.
Step 6: Fumarate <=> Succinate. Reaction R02164 (NH44784_004481, NH44784_004471, NH44784_004501, NH44784_004491), as in step 8 of module M00009.
Step 7: Succinate <=> Succinyl-CoA. Reaction R00405 (NH44784_002221, NH44784_002231), as in step 7 of module M00009.
Step 8: Succinyl-CoA <=> 2-Oxoglutarate. Reaction R01197. No gene is listed for this step.
Step 9: 2-Oxoglutarate <=> Isocitrate. Reaction R00267 (NH44784_008091, NH44784_048311), as in step 3 of module M00009.
Step 10: Isocitrate <=> cis-Aconitate. Reaction R01900 (NH44784_032441, NH44784_060381, NH44784_036531), as in step 2 of module M00009.
Step 11: cis-Aconitate <=> Citrate. Reaction R01325 (NH44784_032441, NH44784_060381, NH44784_036531), as in step 2 of module M00009.
Step 12: Citrate <=> (3S)-Citryl-CoA. Reaction R01322. No gene is listed for this step.
Step 13: (3S)-Citryl-CoA <=> Oxaloacetate + Acetyl-CoA. Reaction R00354. No gene is listed for this step.

Riboflavin biosynthesis, plants and bacteria, GTP => riboflavin/FMN/FAD (module M00125, partly present):
Step 1: GTP <=> 2,5-Diamino-6-(5-phospho-D-ribosylamino)pyrimidin-4(3H)-one. GTP + 4 H2O <=> Formate + 2,5-Diamino-6-(5-phospho-D-ribosylamino)pyrimidin-4(3H)-one + 2 Orthophosphate (R00425, EC 3.5.4.25). Catalysed by 3,4-dihydroxy 2-butanone 4-phosphate synthase / GTP cyclohydrolase II: NH44784_030201.
Step 2: 2,5-Diamino-6-(5-phospho-D-ribosylamino)pyrimidin-4(3H)-one <=> 5-Amino-6-(5'-phosphoribosylamino)uracil. 2,5-Diamino-6-(5-phospho-D-ribosylamino)pyrimidin-4(3H)-one + H2O <=> 5-Amino-6-(5'-phosphoribosylamino)uracil + Ammonia (R03459, EC 3.5.4.26). Catalysed by diaminohydroxyphosphoribosylaminopyrimidine deaminase / 5-amino-6-(5-phosphoribosylamino)uracil reductase: NH44784_014971.
Step 3: 5-Amino-6-(5'-phosphoribosylamino)uracil <=> 5-Amino-6-(5'-phospho-D-ribitylamino)uracil. 5-Amino-6-(5'-phospho-D-ribitylamino)uracil + NADP+ <=> 5-Amino-6-(5'-phosphoribosylamino)uracil + NADPH + H+ (R03458, EC 1.1.1.193). Catalysed by diaminohydroxyphosphoribosylaminopyrimidine deaminase / 5-amino-6-(5-phosphoribosylamino)uracil reductase: NH44784_014971.
Step 4: 5-Amino-6-(5'-phospho-D-ribitylamino)uracil <=> 5-Amino-6-(1-D-ribitylamino)uracil. Reaction R07280. No gene is listed for this step.
Step 5: New starting compound: D-Ribulose 5-phosphate <=> L-3,4-Dihydroxybutan-2-one 4-phosphate. D-Ribulose 5-phosphate <=> L-3,4-Dihydroxybutan-2-one 4-phosphate + Formate (R07281, EC 4.1.99.12). Catalysed by 3,4-dihydroxy 2-butanone 4-phosphate synthase: NH44784_021441; 3,4-dihydroxy 2-butanone 4-phosphate synthase / GTP cyclohydrolase II: NH44784_030201.
Step 6: 5-Amino-6-(1-D-ribitylamino)uracil + L-3,4-Dihydroxybutan-2-one 4-phosphate <=> 6,7-Dimethyl-8-(D-ribityl)lumazine. 5-Amino-6-(1-D-ribitylamino)uracil + L-3,4-Dihydroxybutan-2-one 4-phosphate <=> 6,7-Dimethyl-8-(D-ribityl)lumazine + 2 H2O + Orthophosphate (R04457, EC 2.5.1.78). Catalysed by 6,7-dimethyl-8-ribityllumazine synthase: NH44784_030211.
Step 7: 6,7-Dimethyl-8-(D-ribityl)lumazine <=> Riboflavin. 2 6,7-Dimethyl-8-(D-ribityl)lumazine <=> Riboflavin + 5-Amino-6-(1-D-ribitylamino)uracil (R00066, EC 2.5.1.9). Catalysed by riboflavin synthase: NH44784_041671.
Step 8: Riboflavin <=> FMN. ATP + Riboflavin <=> ADP + FMN (R00549, EC 2.7.1.26). Catalysed by riboflavin kinase / FMN adenylyltransferase: NH44784_055891.
Step 9: FMN <=> FAD. ATP + FMN <=> Diphosphate + FAD (R00161, EC 2.7.7.2). Catalysed by riboflavin kinase / FMN adenylyltransferase: NH44784_055891.

Glycolysis (Embden-Meyerhof pathway), glucose => pyruvate (module M00001, partly present):
Step 1: alpha-D-Glucose <=> alpha-D-Glucose 6-phosphate. Reaction R01786 or R02189 or R09085. No gene is listed for this step.
Step 2: alpha-D-Glucose 6-phosphate <=> D-Fructose 6-phosphate (R13199, EC 5.3.1.9). Catalysed by glucose-6-phosphate isomerase: NH44784_029561, NH44784_059661, NH44784_060871.
Step 3: D-Fructose 6-phosphate <=> D-Fructose 1,6-bisphosphate. Reaction R00756 or R05805. No gene is listed for this step.
Step 4: D-Fructose 1,6-bisphosphate <=> Glycerone phosphate + D-Glyceraldehyde 3-phosphate. Reaction R01068 (NH44784_034901), as in step 7 of module M00003.
Step 5: Glycerone phosphate <=> D-Glyceraldehyde 3-phosphate. Reaction R01015 (NH44784_006921), as in step 6 of module M00003.
Step 6: D-Glyceraldehyde 3-phosphate <=> 3-Phospho-D-glyceroyl phosphate. Reaction R01061 (NH44784_034401), as in step 5 of module M00003.
Step 7: 3-Phospho-D-glyceroyl phosphate <=> 3-Phospho-D-glycerate. Reaction R01512 (NH44784_034411), as in step 4 of module M00003.
Step 8: 3-Phospho-D-glycerate <=> 2-Phospho-D-glycerate. Reaction R01518 (NH44784_025821, NH44784_035611), as in step 3 of module M00003.
Step 9: 2-Phospho-D-glycerate <=> Phosphoenolpyruvate. Reaction R00658 (NH44784_004681, NH44784_051661), as in step 2 of module M00003.
Step 10: Phosphoenolpyruvate <=> Pyruvate. ATP + Pyruvate <=> ADP + Phosphoenolpyruvate (R00200, EC 2.7.1.40). Catalysed by pyruvate kinase: NH44784_012721.

C5 isoprenoid biosynthesis, non-mevalonate pathway (module M00096, partly present):
Step 1: D-Glyceraldehyde 3-phosphate + Pyruvate <=> 1-Deoxy-D-xylulose 5-phosphate. Pyruvate + D-Glyceraldehyde 3-phosphate <=> 1-Deoxy-D-xylulose 5-phosphate + CO2 (R05636, EC 2.2.1.7). Catalysed by 1-deoxy-D-xylulose-5-phosphate synthase: NH44784_002661.
Step 2: 1-Deoxy-D-xylulose 5-phosphate <=> 2-C-Methyl-D-erythritol 4-phosphate. 2-C-Methyl-D-erythritol 4-phosphate + NADP+ <=> 1-Deoxy-D-xylulose 5-phosphate + NADPH + H+ (R05688, EC 1.1.1.267). Catalysed by 1-deoxy-D-xylulose-5-phosphate reductoisomerase: NH44784_043281.
Step 3: 2-C-Methyl-D-erythritol 4-phosphate <=> 4-(Cytidine 5'-diphospho)-2-C-methyl-D-erythritol. 2-C-Methyl-D-erythritol 4-phosphate + CTP <=> 4-(Cytidine 5'-diphospho)-2-C-methyl-D-erythritol + Diphosphate (R05633, EC 2.7.7.60). Catalysed by 2-C-methyl-D-erythritol 4-phosphate cytidylyltransferase: NH44784_005931.
Step 4: 4-(Cytidine 5'-diphospho)-2-C-methyl-D-erythritol <=> 2-Phospho-4-(cytidine 5'-diphospho)-2-C-methyl-D-erythritol. 4-(Cytidine 5'-diphospho)-2-C-methyl-D-erythritol + ATP <=> 2-Phospho-4-(cytidine 5'-diphospho)-2-C-methyl-D-erythritol + ADP (R05634, EC 2.7.1.148). Catalysed by 4-diphosphocytidyl-2-C-methyl-D-erythritol kinase: NH44784_029841.
Step 5: 2-Phospho-4-(cytidine 5'-diphospho)-2-C-methyl-D-erythritol <=> 2-C-Methyl-D-erythritol 2,4-cyclodiphosphate. 2-Phospho-4-(cytidine 5'-diphospho)-2-C-methyl-D-erythritol <=> 2-C-Methyl-D-erythritol 2,4-cyclodiphosphate + CMP (R05637, EC 4.6.1.12). Catalysed by 2-C-methyl-D-erythritol 2,4-cyclodiphosphate synthase: NH44784_005921.
Step 6: 2-C-Methyl-D-erythritol 2,4-cyclodiphosphate <=> 1-Hydroxy-2-methyl-2-butenyl 4-diphosphate. 2-C-Methyl-D-erythritol 2,4-cyclodiphosphate + 2 Reduced ferredoxin <=> 1-Hydroxy-2-methyl-2-butenyl 4-diphosphate + H2O + 2 Oxidized ferredoxin (R08689, EC 1.17.7.1). Catalysed by (E)-4-hydroxy-3-methylbut-2-enyl-diphosphate synthase: NH44784_037521. Alternatively: 1-Hydroxy-2-methyl-2-butenyl 4-diphosphate + H2O + Oxidized flavodoxin <=> 2-C-Methyl-D-erythritol 2,4-cyclodiphosphate + Reduced flavodoxin (R10859, EC 1.17.7.3). Catalysed by (E)-4-hydroxy-3-methylbut-2-enyl-diphosphate synthase: NH44784_037521.
Step 7: 1-Hydroxy-2-methyl-2-butenyl 4-diphosphate <=> Isopentenyl diphosphate. 1-Hydroxy-2-methyl-2-butenyl 4-diphosphate + 2 Reduced ferredoxin + 2 H+ <=> Isopentenyl diphosphate + 2 Oxidized ferredoxin + H2O (R05884, EC 1.17.7.4). Catalysed by 4-hydroxy-3-methylbut-2-en-1-yl diphosphate reductase: NH44784_003121.
Step 8: Isopentenyl diphosphate <=> Dimethylallyl diphosphate. Reaction R01123. No gene is listed for this step.

Pentose phosphate pathway (Pentose phosphate cycle) (module M00004, partly present):
Step 1: beta-D-Glucose 6-phosphate <=> D-Glucono-1,5-lactone 6-phosphate. Reaction R02736 or R10907. No gene is listed for this step.
Step 2: D-Glucono-1,5-lactone 6-phosphate <=> 6-Phospho-D-gluconate. D-Glucono-1,5-lactone 6-phosphate + H2O <=> 6-Phospho-D-gluconate (R02035, EC 3.1.1.31). Catalysed by 6-phosphogluconolactonase: NH44784_064051.
Step 3: 6-Phospho-D-gluconate <=> D-Ribulose 5-phosphate. Reaction R01528 or R10221. No gene is listed for this step.
Step 4: D-Ribulose 5-phosphate <=> D-Xylulose 5-phosphate. Reaction R01529 (NH44784_018231), as in step 4 of module M00007.
Step 5: From the product of step 3: D-Ribulose 5-phosphate <=> D-Ribose 5-phosphate. Reaction R01056. No gene is listed for this step.
Step 6: D-Ribose 5-phosphate + D-Xylulose 5-phosphate <=> Sedoheptulose 7-phosphate + D-Glyceraldehyde 3-phosphate. Reaction R01641 (NH44784_034391, NH44784_060171, NH44784_060181), as in step 3 of module M00007.
Step 7: Sedoheptulose 7-phosphate + D-Glyceraldehyde 3-phosphate <=> D-Erythrose 4-phosphate + D-Fructose 6-phosphate. Reaction R08575 (NH44784_035561), as in step 2 of module M00007.
Step 8: D-Erythrose 4-phosphate + D-Xylulose 5-phosphate <=> D-Fructose 6-phosphate + D-Glyceraldehyde 3-phosphate. Reaction R01067 (NH44784_034391, NH44784_060171, NH44784_060181), as in step 1 of module M00007.
Step 9: D-Fructose 6-phosphate <=> alpha-D-Glucose 6-phosphate. Reaction R13199 (NH44784_029561, NH44784_059661, NH44784_060871), as in step 2 of module M00001.
Step 10: alpha-D-Glucose 6-phosphate <=> beta-D-Glucose 6-phosphate (R02739, EC 5.3.1.9). Catalysed by glucose-6-phosphate isomerase: NH44784_029561, NH44784_059661, NH44784_060871.

NAD biosynthesis, tryptophan => quinolinate => NAD (module M00912, partly present):
Step 1: L-Tryptophan <=> L-Formylkynurenine. L-Tryptophan + Oxygen <=> L-Formylkynurenine (R00678, EC 1.13.11.11). Catalysed by tryptophan 2,3-dioxygenase: NH44784_003171.
Step 2: L-Formylkynurenine <=> L-Kynurenine. L-Formylkynurenine + H2O <=> Formate + L-Kynurenine (R01959, EC 3.5.1.9). Catalysed by arylformamidase: NH44784_017271, NH44784_059091; arylformamidase: NH44784_003151.
Step 3: L-Kynurenine <=> 3-Hydroxy-L-kynurenine. Reaction R01960. No gene is listed for this step.
Step 4: 3-Hydroxy-L-kynurenine <=> 3-Hydroxyanthranilate. 3-Hydroxy-L-kynurenine + H2O <=> 3-Hydroxyanthranilate + L-Alanine (R02668, EC 3.7.1.3). Catalysed by kynureninase: NH44784_033011.
Step 5: 3-Hydroxyanthranilate <=> 2-Amino-3-carboxymuconate semialdehyde. 3-Hydroxyanthranilate + Oxygen <=> 2-Amino-3-carboxymuconate semialdehyde (R02665, EC 1.13.11.6). Catalysed by 3-hydroxyanthranilate 3,4-dioxygenase: NH44784_030361.
Step 6: 2-Amino-3-carboxymuconate semialdehyde <=> Quinolinate. Quinolinate + H2O <=> 2-Amino-3-carboxymuconate semialdehyde (R04293). Non-enzymatic.
Step 7: Quinolinate <=> Nicotinate D-ribonucleotide. Reaction R03348 (NH44784_014371), as in step 3 of module M00115.
Step 8: Nicotinate D-ribonucleotide <=> Deamino-NAD+. Reaction R03005 (NH44784_036891), as in step 4 of module M00115.
Step 9: Deamino-NAD+ <=> NAD+. Reaction R00257 (NH44784_041881), as in step 5 of module M00115.

De novo pyrimidine biosynthesis, glutamine (+ PRPP) => UMP (module M00051, partly present):
Step 1: L-Glutamine <=> Carbamoyl phosphate. 2 ATP + L-Glutamine + HCO3- + H2O <=> 2 ADP + Orthophosphate + L-Glutamate + Carbamoyl phosphate (R00575, EC 6.3.5.5). Catalysed by carbamoyl-phosphate synthase large subunit: NH44784_035581; carbamoyl-phosphate synthase small subunit: NH44784_035571.
Step 2: Carbamoyl phosphate <=> N-Carbamoyl-L-aspartate. Carbamoyl phosphate + L-Aspartate <=> Orthophosphate + N-Carbamoyl-L-aspartate (R01397, EC 2.1.3.2). Catalysed by aspartate carbamoyltransferase catalytic subunit: NH44784_002361, NH44784_015731.
Step 3: N-Carbamoyl-L-aspartate <=> (S)-Dihydroorotate. (S)-Dihydroorotate + H2O <=> N-Carbamoyl-L-aspartate (R01993, EC 3.5.2.3). Catalysed by dihydroorotase: NH44784_013511, NH44784_015721.
Step 4: (S)-Dihydroorotate <=> Orotate. (S)-Dihydroorotate + Quinone <=> Orotate + Hydroquinone (R01868, EC 1.3.5.2). Catalysed by dihydroorotate dehydrogenase: NH44784_011051.
Step 5: Orotate + 5-Phospho-alpha-D-ribose 1-diphosphate <=> Orotidine 5'-phosphate. Orotidine 5'-phosphate + Diphosphate <=> Orotate + 5-Phospho-alpha-D-ribose 1-diphosphate (R01870, EC 2.4.2.10). Catalysed by orotate phosphoribosyltransferase: NH44784_024991.
Step 6: Orotidine 5'-phosphate <=> UMP. Orotidine 5'-phosphate <=> UMP + CO2 (R00965, EC 4.1.1.23). Catalysed by orotidine-5'-phosphate decarboxylase: NH44784_030261.

KDO2-lipid A biosynthesis, Raetz pathway, LpxL-LpxM type (module M00060, partly present):
Step 1: UDP-N-acetyl-alpha-D-glucosamine <=> UDP-3-O-(3-hydroxytetradecanoyl)-N-acetylglucosamine. (3R)-3-Hydroxytetradecanoyl-[acyl-carrier protein] + UDP-N-acetyl-alpha-D-glucosamine <=> Acyl-carrier protein + UDP-3-O-(3-hydroxytetradecanoyl)-N-acetylglucosamine (R04567, EC 2.3.1.129). Catalysed by UDP-N-acetylglucosamine acyltransferase: NH44784_043341.
Step 2: UDP-3-O-(3-hydroxytetradecanoyl)-N-acetylglucosamine <=> UDP-3-O-(3-hydroxytetradecanoyl)-D-glucosamine. UDP-3-O-(3-hydroxytetradecanoyl)-N-acetylglucosamine + H2O <=> UDP-3-O-(3-hydroxytetradecanoyl)-D-glucosamine + Acetate (R04587, EC 3.5.1.108). Catalysed by UDP-3-O-[3-hydroxymyristoyl] N-acetylglucosamine deacetylase: NH44784_013351.
Step 3: UDP-3-O-(3-hydroxytetradecanoyl)-D-glucosamine <=> UDP-2,3-bis(3-hydroxytetradecanoyl)glucosamine. UDP-3-O-(3-hydroxytetradecanoyl)-D-glucosamine + (3R)-3-Hydroxytetradecanoyl-[acyl-carrier protein] <=> UDP-2,3-bis(3-hydroxytetradecanoyl)glucosamine + Acyl-carrier protein (R04550, EC 2.3.1.191). Catalysed by UDP-3-O-[3-hydroxymyristoyl] glucosamine N-acyltransferase: NH44784_043321.
Step 4: UDP-2,3-bis(3-hydroxytetradecanoyl)glucosamine <=> Lipid X. UDP-2,3-bis(3-hydroxytetradecanoyl)glucosamine + H2O <=> UMP + Lipid X (R04549, EC 3.6.1.54). Catalysed by UDP-2,3-diacylglucosamine hydrolase: NH44784_061741.
Step 5: UDP-2,3-bis(3-hydroxytetradecanoyl)glucosamine + Lipid X <=> Lipid A disaccharide. UDP-2,3-bis(3-hydroxytetradecanoyl)glucosamine + Lipid X <=> UDP + Lipid A disaccharide (R04606, EC 2.4.1.182). Catalysed by lipid-A-disaccharide synthase: NH44784_043351.
Step 6: Lipid A disaccharide <=> 2,3,2'3'-Tetrakis(3-hydroxytetradecanoyl)-D-glucosaminyl-1,6-beta-D-glucosamine 1,4'-bisphosphate. ATP + Lipid A disaccharide <=> ADP + 2,3,2'3'-Tetrakis(3-hydroxytetradecanoyl)-D-glucosaminyl-1,6-beta-D-glucosamine 1,4'-bisphosphate (R04657, EC 2.7.1.130). Catalysed by tetraacyldisaccharide 4'-kinase: NH44784_056481.
Step 7: 2,3,2'3'-Tetrakis(3-hydroxytetradecanoyl)-D-glucosaminyl-1,6-beta-D-glucosamine 1,4'-bisphosphate <=> 3-Deoxy-D-manno-octulosonyl-lipid IV(A). Reaction R04658. No gene is listed for this step.
Step 8: 3-Deoxy-D-manno-octulosonyl-lipid IV(A) <=> KDO2-lipid IVA. Reaction R05074. No gene is listed for this step.
Step 9: KDO2-lipid IVA <=> Lauroyl-KDO2-lipid IV(A). Reaction R05146. No gene is listed for this step.
